Metabolic_model_2008_MOPS_acetate_lb1000_GPR (medeirosfilho1/Integration-paeruginosa): Glycolysis / Gluconeogenesis
Organism: Pseudomonas aeruginosa PAO1
16 reactions and 19 genes.
The model file names no subsystems; reactions are grouped by the subsystem or pathway that their identifiers have in BiGG, VMH, KEGG or MetaCyc, so a group may be only a fragment of its pathway.

1. fructose-bisphosphate aldolase, EC 4.1.2.13
   D-Fructose 1,6-bisphosphate <-> Dihydroxyacetone phosphate + Glyceraldehyde 3-phosphate  (cytosol)
   Genes: fda [PA0555]

2. triose-phosphate isomerase, EC 5.3.1.1
   Dihydroxyacetone phosphate <-> Glyceraldehyde 3-phosphate  (cytosol)
   Genes: tpiA [PA4748]

3. glyceraldehyde-3-phosphate dehydrogenase (NAD), EC 1.2.1.12, 1.2.1.59
   Glyceraldehyde 3-phosphate + NAD+ + Phosphate <-> 3-Phospho-D-glyceroyl phosphate + H+ + NADH  (cytosol)
   Genes: gapA [PA3195]

4. phosphoglycerate kinase, EC 2.7.2.3
   3-Phospho-D-glyceroyl phosphate + ADP <-> 3-Phospho-D-glycerate + ATP  (cytosol)
   Genes: pgk [PA0552]

5. phosphoglycerate mutase, EC 5.4.2.1, 5.4.2.11, 5.4.2.12
   3-Phospho-D-glycerate <-> D-Glycerate 2-phosphate  (cytosol)
   Genes: pgm [PA5131]

6. enolase, EC 4.2.1.11
   D-Glycerate 2-phosphate <-> H2O + Phosphoenolpyruvate  (cytosol)
   Genes: eno [PA3635]

7. pyruvate kinase, EC 2.7.1.40
   ADP + H+ + Phosphoenolpyruvate -> ATP + Pyruvate  (cytosol)
   Genes: pykF [PA1498] or pykA [PA4329]

8. pyruvate dehydrogenase, EC 1.2.1, 1.2.1.51, 1.2.4.1
   CoA + NAD+ + Pyruvate -> Acetyl-CoA + CO2 + NADH  (cytosol)
   Genes: PA3416 and PA3417 and lpd3 [PA4829] and aceE [PA5015] and aceF [PA5016]

9. phosphoenolpyruvate synthase, EC 2.7.9.2
   ATP + H2O + Pyruvate -> AMP + 2 H+ + Phosphoenolpyruvate + Phosphate  (cytosol)
   Genes: ppsA [PA1770]

10. fructose-bisphosphatase, EC 3.1.3.11
   D-Fructose 1,6-bisphosphate + H2O -> D-Fructose 6-phosphate + Phosphate  (cytosol)
   Genes: fbp [PA5110]

11. glucose-6-phosphate isomerase, EC 5.3.1.9
   D-Glucose 6-phosphate <-> D-Fructose 6-phosphate  (cytosol)
   Genes: pgi [PA4732]

12. Glucose-6-phosphate isomerase, EC 5.3.1.9
   beta-D-glucose 6-phosphate <-> beta-D-Fructose 6-phosphate  (cytosol)
   Genes: pgi [PA4732]

13. hexokinase (D-glucose:ATP), EC 2.7.1.1, 2.7.1.2
   ATP + D-Glucose -> ADP + D-Glucose 6-phosphate + H+  (cytosol)
   Genes: glk [PA3193]

14. glycogen phosphorylase
   Glycogen C6H10O5 + Phosphate -> D-Glucose 1-phosphate  (cytosol)
   Genes: glgP [PA2144]

15. glucose-1-phosphate adenylyltransferase, EC 2.7.7.27
   ATP + D-Glucose 1-phosphate + H+ -> ADPglucose + Diphosphate  (cytosol)

16. glycogen synthase (ADPGlc), EC 2.4.1.21
   ADPglucose -> ADP + Glycogen C6H10O5 + H+  (cytosol)
   Genes: PA2165